iPfu, Genome-scale metabolic model of Pyrococcus furiosus Strain DSM 3638 (zhanglab/GEM-iPfu): "Amino sugar and nucleotide sugar metabolism"
Organism: an organism or community that the file does not name
6 reactions and 6 genes.

reaction | equation | compartment | EC | gene rule | PMID
R00885: GTP:alpha-D-mannose-1-phosphate guanylyltransferase | GTP + D-Mannose 1-phosphate => Diphosphate + GDP-D-mannose | cytosol | 2.7.7.13 | PF0589 | 26290359
R01384: UDP-D-glucuronate carboxy-lyase (UDP-D-xylose-forming) | UDP-D-glucuronate <=> CO2 + UDP-D-xylose | cytosol | 4.1.1.35 | PF1357 | -
R01819_zws: D-mannose-6-phosphate aldose-ketose-isomerase, Phosphomannose isomerase (PMI) | D-Mannose 6-phosphate <=> D-Fructose 6-phosphate (F6P) | cytosol | 5.3.1.8 | PF0589 | 26290359
R02060: D-Glucosamine 1-phosphate 1,6-phosphomutase | D-Glucosamine 1-phosphate <=> D-Glucosamine 6-phosphate | cytosol | 5.4.2.10 | PF0861 or PF0588 | -
R05332: Acetyl-CoA:D-glucosamine-1-phosphate N-acetyltransferase | Acetyl-CoA (AcCoA) + D-Glucosamine 1-phosphate <=> Coenzyme A (CoA) + N-Acetyl-D-glucosamine 1-phosphate | cytosol | 2.3.1.157 | PF0235 | -
R10460: GDP-4-amino-4,6-dideoxy-alpha-D-mannose:2-oxoglutarate aminotransferase | 2-Oxoglutarate (Akg) + GDP-4-amino-4,6-dideoxy-alpha-D-mannose <=> L-Glutamic acid (Glu-L) + GDP-4-dehydro-6-deoxy-D-mannose | cytosol | 2.6.1.102 | PF0767 | -

Genes: PF0589, PF1357, PF0861, PF0588, PF0235, PF0767